AGORA2 Enterococcus faecalis 599: Urea cycle
Organism: Enterococcus faecalis 599
6 reactions and 6 genes.

1. L-Glutamate 5-Semialdehyde Dehydratase (Spontaneous) (G5SADs)
   L-Glutamate 5-semialdehyde => 1-Pyrroline-5-carboxylate + Water + proton  (cytosol)

2. Glycine Amidinotransferase, Cytosolic (GLYAMDTRc), EC 2.1.4.1
   L-arginine + Glycine <=> guanidinoacetic acid + Ornithine  (cytosol)
   Genes: HMPREF1327_RS10390

3. ornithine carbamoyltransferase (OCBT), EC 2.1.3.3
   Carbamoyl phosphate + Ornithine <=> L-citrulline + proton + hydrogenphosphate  (cytosol)
   Genes: 1134784.3.1204_21.peg or 1134784.3.802_21.peg

4. L Citrulline N5 carbamoyldihydrolase (CITRHi)
   L-citrulline + Water + 2 proton => Carbon dioxide + Ammonium + Ornithine  (cytosol)
   Genes: WP_002367364.1

5. Ornithine Decarboxylase (ORNDC), EC 4.1.1.17
   proton + Ornithine => Carbon dioxide + Putrescine  (cytosol)
   Genes: WP_002378303.1 or HMPREF1327_RS14830

6. Spermidine Synthase (SPMS), EC 2.5.1.16
   S-Adenosylmethioninamine + Putrescine => 5-Methylthioadenosine + proton + Spermidine  (cytosol)